2702.338 (emmamglass/bacterialvaginosis_interactions), a genome-scale metabolic model of Gardnerella vaginalis: subsystems with one or two reactions
The model file names no subsystems; reactions are grouped by the subsystem or pathway that their identifiers have in BiGG, VMH, KEGG or MetaCyc, so a group may be only a fragment of its pathway.
Identifiers like rrs:RoseRS_2559 are KEGG genes, often of other species, which seem to stand in for this genome's matching genes.

D-Alanine metabolism
1. ALAR, EC 5.1.1.1
   L-Alanine <-> D-Alanine  (cytosol)
   Genes: rrs:RoseRS_2559 or gva:HMPREF0424_1052 or coa:DR71_1499
2. ALAALAr, EC 6.3.2.4
   2 D-Alanine + ATP -> Phosphate + Ala-Ala + ADP + H+  (cytosol)
   Genes: gva:HMPREF0424_1233

molybdenum cofactor biosynthesis
1. ATP:molybdopterin adenylyltransferase, EC 2.7.7.75
   Molybdopterin + ATP <-> 5'-O-{[({[(5aR,8R,9aR)-2-amino-4-oxo-6-sulfanyl-7-sulfido-3,5,5a,8,9a,10-hexahydro-4H-pyrano[3,2-g]pteridin-8-yl]methoxy}phosphinato)oxy]phosphinato}adenosine + PPi  (cytosol)
   Genes: bbay:A4V04_07180
2. Adenylyl-Molybdopterin:Molybdate Molybdate Transferase (Amp-Forming), EC 2.10.1.1
   Molybdate + 5'-O-{[({[(5aR,8R,9aR)-2-amino-4-oxo-6-sulfanyl-7-sulfido-3,5,5a,8,9a,10-hexahydro-4H-pyrano[3,2-g]pteridin-8-yl]methoxy}phosphinato)oxy]phosphinato}adenosine + H+ <-> Mo-molybdopterin + H2O + AMP  (cytosol)
   Genes: aai:AARI_04680 or iva:Isova_2221

Ascorbate and aldarate metabolism
1. rxn07486, EC 2.7.1.69
   L-Ascorbate + Protein N-pros-phosphohistidine <-> L-Ascorbate 6-phosphate + Protein histidine  (cytosol)
   Genes: gva:HMPREF0424_0633 or gva:HMPREF0424_1266 or gva:HMPREF0424_1264 or gva:HMPREF0424_1267

Butirosin and neomycin biosynthesis
1. FMN reductase, EC 1.5.1.-, 1.5.1.29, 1.5.1.38
   NADPH + FMN + H+ <-> NADP + FMNH2  (cytosol)
   Genes: gvg:HMPREF0421_20229

enterobacterial common antigen biosynthesis
1. Udp-N-Acetyl-D-Glucosamine:Undecaprenyl-Phosphate N-Acetyl-D-Glucosamine Phosphotransferase, EC 2.7.8.33
   UDP-N-acetylglucosamine + Undecaprenylphosphate <-> Undecaprenyl diphospho N-acetyl-glucosamine + UMP  (cytosol)
   Genes: gva:HMPREF0424_1083

Styrene degradation
1. Acrylamidase, EC 3.5.1.4
   Acrylamide + H2O -> NH3 + Acrylate  (cytosol)
   Genes: lagg:B0E33_10030 or vei:Veis_0353

Tryptophan metabolism
1. Indole Acetamide Hydrolase, EC 3.5.1.4
   Indole-3-acetamide + H2O -> Indoleacetate + NH3  (cytosol)
   Genes: lagg:B0E33_10030 or vei:Veis_0353
2. Acetyl-CoA:aralkylamine N-acetyltransferase, EC 2.3.1.87
   Serotonin + Acetyl-CoA -> N-Acetylserotonin + CoA + H+  (cytosol)
   Genes: sff:FOB90_08355

Biotin metabolism
1. Biotin:CoA ligase (AMP-forming), EC 6.2.1.11, 6.3.4.10, 6.3.4.11
   BIOT + ATP -> Biotinyl-5-AMP + PPi  (cytosol)
   Genes: wci:WS105_0555 or gva:HMPREF0424_1201
2. Biotinyl-5'-AMP:apo-[carboxylase] ligase (AMP-forming), EC 6.3.4.10, 6.3.4.11, 6.3.4.15
   Apo-[carboxylase] + Biotinyl-5-AMP <-> Holo-[carboxylase] + AMP + 2 H+  (cytosol)
   Genes: wci:WS105_0555 or gva:HMPREF0424_1201

Ubiquinone and other terpenoid-quinone biosynthesis
1. Tyrosine Transaminase, EC 2.6.1.1, 2.6.1.5, 2.6.1.57
   L-Tyrosine + 2-Oxoglutarate <-> L-Glutamate + p-hydroxyphenylpyruvate  (cytosol)
   Genes: gva:HMPREF0424_1220 or gva:HMPREF0424_0235
2. rxn04673, EC 2.5.1.-
   1-4-Dihydroxy-2-naphthoate + Phytyl diphosphate -> Demethylphylloquinone + CO2 + PPi + 2 H+  (cytosol)
   Genes: gva:HMPREF0424_0615

Chloroalkane and chloroalkene degradation
1. cis-3-Chloro-2-propene-1-ol:NAD+ oxidoreductase, EC 1.1.1.1
   cis-3-Chloro-2-propene-1-ol + NAD <-> cis-3-Chloroallyl aldehyde + NADH + H+  (cytosol)
   Genes: gva:HMPREF0424_0254
2. Reduced Ferredoxin:Acetylene Oxidoreductase (Atp-Hydrolysing), EC 1.18.6.1
   Ethyne + H2O + ATP + H+ + Reducedferredoxin <-> Ethylene + ADP + Phosphate + Oxidizedferredoxin  (cytosol)
   Genes: mdv:C5Q96_04625 or con:TQ29_04800

Naphthalene degradation
1. Alcohol:Nad+ Oxidoreductase, EC 1.1.1.1
   (2-Naphthyl)methanol + NAD <-> 2-Naphthaldehyde + NADH + H+  (cytosol)
   Genes: gva:HMPREF0424_0254
2. 1-Hydroxymethylnaphthalene:Nad+ Oxidoreductase, EC 1.1.1.1
   1-Naphthalenemethanol + NAD <-> 1-Naphthaldehyde + NADH + H+  (cytosol)
   Genes: gva:HMPREF0424_0254

Fatty Acid Degradation
1. primary_alcohol:NAD+ oxidoreductase, EC 1.1.1.1, 1.1.1.71
   1-Alcohol + NAD <-> RCHO + NADH + H+  (cytosol)
   Genes: gva:HMPREF0424_0254
2. Acetyl-Coa C-Acyltransferase, Putative / 3-Ketoacyl-Coa Thiolase, Putative, EC 2.3.1.9
   2 Acetyl-CoA <-> Acetoacetyl-CoA + CoA  (cytosol)
   Genes: gva:HMPREF0424_0362

Butanoate metabolism
1. butanal dehydrogenase, EC 1.2.1.10, 1.2.1.57, 1.2.1.87
   Butanal + NAD + CoA <-> Butyryl-CoA + NADH + H+  (cytosol)
   Genes: gva:HMPREF0424_0254
2. 4-Hydroxybutanoate:NAD+ oxidoreductase, EC 1.1.1.61, 1.2.1.16
   4-Oxobutanoate + NADH + H+ <-> 4-Hydroxybutanoate + NAD  (cytosol)
   Genes: gva:HMPREF0424_0561

ribose phosphorylation
1. D-Ribose Pyranase, EC 5.-.-.-, 5.4.99.-, 5.4.99.62
   Ribose <-> beta-D-Ribofuranose  (cytosol)
   Genes: gva:HMPREF0424_1335

Phenylpropanoid biosynthesis
1. Beta-D-Glucosyl-2-Coumarinate Glucohydrolase, EC 3.2.1.21
   beta-D-Glucosyl-2-coumarinate + H2O <-> beta-D-Glucose + 2-Coumarinate  (cytosol)
   Genes: now:GBF35_11770 or noa:BKM31_32915

Aminoacyl-tRNA biosynthesis
1. Glu-Trna(Gln):L-Glutamine Amido-Ligase(Adp-Forming), EC 6.3.5.7
   Glu-tRNA(Gln) + H2O + ATP + L-Glutamine <-> Gln-tRNA(Gln) + ADP + Phosphate + L-Glutamate + H+  (cytosol)
   Genes: gvg:HMPREF0421_20065 or gvg:HMPREF0421_20063 or nac:AQV86_03005 or gva:HMPREF0424_0105
2. Asp-tRNA(Asn):L-glutamine amido-ligase (ADP-forming), EC 6.3.5.6
   Asn-tRNA(Asn) + ADP + Phosphate + L-Glutamate + 2 H+ <-> Asp-tRNA(Asn) + H2O + ATP + L-Glutamine  (cytosol)
   Genes: gvg:HMPREF0421_20065 or gvg:HMPREF0421_20063 or nac:AQV86_03005 or gva:HMPREF0424_0105

Chlorocyclohexane and chlorobenzene degradation
1. Chloroacetic acid halidohydrolase, EC 3.8.1.2, 3.8.1.3
   Chloroacetic acid + H2O <-> Cl- + Glycolate + H+  (cytosol)
   Genes: gva:HMPREF0424_0848

Sulfur metabolism
1. alkanesulfonate, reduced-FMN:oxygen oxidoreductase, EC 1.14.14.5
   Alkanesulfonate + O2 + FMNH2 <-> Sulfite + H2O + FMN + RCHO  (cytosol)
   Genes: pam:PANA_1376

superpathway of seleno-compound metabolism
1. O3-Acetyl-L-serine acetate-lyase (adding hydrogen sulfide), EC 2.5.1.47
   Selenide + O-Acetyl-L-serine <-> Selenocysteine + Acetate  (cytosol)
   Genes: pfla:Pflav_073950 or gvg:HMPREF0421_21031

Glyoxylate and dicarboxylate metabolism
1. Formyltetrahydrofolate Hydrolase, EC 3.5.1.10
   H2O + 10-Formyltetrahydrofolate <-> Formate + H+ + Tetrahydrofolate  (cytosol)
   Genes: sali:L593_08190
2. Phosphoglycolate Phosphatase, Glyoxysomal, EC 3.1.3.18
   2-Phosphoglycolate + H2O -> Phosphate + Glycolate  (cytosol)
   Genes: cter:A606_04300 or gva:HMPREF0424_0795

glycerol degradation V
1. Phosphoenolpyruvate:glycerone phosphotransferase, EC 2.7.1.121
   Glycerone + Phosphoenolpyruvate -> Pyruvate + Glycerone-phosphate  (cytosol)
   Genes: acta:C1701_17790

N-Glycan biosynthesis
1. GDPmannose:dolichyl-phosphate O-beta-D-mannosyltransferase, EC 2.4.1.83
   GDP-mannose + Dolichyl phosphate + H+ <-> Dolichyl phosphate D-mannose + GDP  (cytosol)
   Genes: nsr:NS506_07821 or mag:amb1082

Biosynthesis of ansamycins
1. 1-deoxy-1-imino-D-erythrose 4-phosphate synthase, EC 2.2.1.1
   Aminofructose 6-phosphate + ribose-5-phosphate <-> Iminoerythrose 4-phosphate + Sedoheptulose7-phosphate  (cytosol)
   Genes: gva:HMPREF0424_0902

Fatty acid elongation
1. Acetyl-Coa C-Acyltransferase, Putative / 3-Ketoacyl-Coa Thiolase, Putative, EC 2.3.1.16, 2.3.1.9
   Acetyl-CoA + Butyryl-CoA <-> 3-Oxohexanoyl-CoA + CoA  (cytosol)
   Genes: gva:HMPREF0424_0362

Synthesis and degradation of ketone bodies
1. Hydroxymethylglutaryl Coa Synthase, Mitochondrial, EC 2.3.3.10, 4.1.3.5
   H2O + Acetyl-CoA + Acetoacetyl-CoA -> CoA + H+ + HMG-CoA  (cytosol)
   Genes: gva:HMPREF0424_0359

Glutathione metabolism
1. Cytosol Aminopeptidase, EC 3.4.11.1, 3.4.11.2, 3.4.11.23
   R-S-Cysteinylglycine + H2O <-> R-S-Alanine + Glycine  (cytosol)
   Genes: gva:HMPREF0424_1149
2. L-cysteinylglycine dipeptidase, EC 3.4.11.1, 3.4.11.2, 3.4.11.23
   Cys-Gly + H2O <-> Glycine + L-Cysteine  (cytosol)
   Genes: gva:HMPREF0424_1149

Glycosphingolipid biosynthesis - ganglio series
1. N-Acetyl-D-galactosaminyl-(N-acetylneuraminyl)-D-galactosyl-D- glucosylceramide N-acetylhexosaminohydrolase, EC 3.2.1.52
   GM2 + H2O <-> N-Acetyl-beta-D-galactosamine + GM3  (cytosol)
   Genes: vig:BKP57_05100

Pentose and glucuronate interconversions
1. GALU, EC 2.7.7.9
   UTP + Glucose-1-phosphate <-> PPi + UDP-glucose  (cytosol)
   Genes: gva:HMPREF0424_0790

Steroid hormone biosynthesis
1. Estrone 3-sulfate sulfohydrolase, EC 3.1.6.1, 3.1.6.2
   Estrone 3-sulfate + H2O -> Estrone + Sulfate + H+  (cytosol)
   Genes: vir:X953_15095

Inositol phosphate metabolism
1. 1D-myo-Inositol 1-phosphate phosphohydrolase, EC 3.1.3.25
   Inositol 1-phosphate + H2O -> L-Inositol + Phosphate  (cytosol)
   Genes: gva:HMPREF0424_0896
2. 1D-myo-Inositol 4-phosphate phosphohydrolase, EC 3.1.3.25
   Inositol 4-phosphate + H2O -> Phosphate + L-Inositol  (cytosol)
   Genes: gva:HMPREF0424_0896

Limonene and pinene degradation
1. 4-isopropenyl-7-methyloxepan-2-one lactonohydrolase, EC 3.1.1.83
   (4S,7R)-4-Isopropenyl-7-methyl-2-oxo-oxepanone + H2O -> (3S)-6-Hydroxy-3-isopropenyl-heptanoate + H+  (cytosol)
   Genes: lmoi:VV02_08280

Caprolactam degradation
1. epsilon-Caprolactone lactonohydrolase, EC 3.1.1.-, 3.1.1.17
   2-Oxepanone + H2O -> 6-Hydroxyhexanoate + H+  (cytosol)
   Genes: lmoi:VV02_08280

cyanate degradation
1. Carbonic acid hydro-lyase, EC 4.2.1.1
   H+ + H2CO3 <-> H2O + CO2  (cytosol)
   Genes: gva:HMPREF0424_0017

Histidine metabolism
1. 5-Amino-2-oxopentanoate:2-oxoglutarate aminotransferase, EC 2.6.1.9
   imidazole acetol-phosphate + L-Glutamate <-> L-histidinol-phosphate + 2-Oxoglutarate  (cytosol)
   Genes: gva:HMPREF0424_0235

L-methionine biosynthesis IV (archaea)
1. rxn41427_c, EC 2.8.1.m
   2 Reduced-ferredoxins + 3 H+ + H2S + L-Aspartate4-semialdehyde <-> 2 Oxidized-ferredoxins + H2O + Homocysteine  (cytosol)

glycogen degradation I
1. Maltodextrin Phosphorylase, EC 2.4.1.1
   Maltotetraose + Phosphate <-> Glucose-1-phosphate + Amylotriose  (cytosol)

indole-3-acetate degradation
1. Anthranilate Hydroxylase, EC 1.14.12.1
   NADH-P-OR-NOP + O2 + 3 H+ + Anthranilate <-> NAD(P)+ + CO2 + NH3 + Catechol  (cytosol)

Carotenoid biosynthesis
1. 4,4'-Diapophytoene:Fad Oxidoreductase, EC 1.3.8.o
   4,4'-Diaponeurosporene + 3 FADH2 -> Dehydrosqualene + 3 FAD  (cytosol)
2. 4,4'-Diapophytoene:Fad Oxidoreductase, EC 1.3.8.2
   Dehydrosqualene -> 4,4'-Diaponeurosporene + 6 H+  (cytosol)

archaetidylserine and archaetidylethanolamine biosynthesis
1. rxn45744_c
   (2S)-2,3-bis{[(3R,7R,11R)-3,7,11,15-tetramethylhexadecyl]oxy}propyl phosphate + 16 Oxidized-ferredoxins <-> 2,3-Bis-O-(geranylgeranyl)glycerol 1-phosphate + 16 H+ + 16 Reduced-ferredoxins  (cytosol)
2. rxn46348_c, EC 1.3.1.101
   8 NAD(P)+ + (2S)-2,3-bis{[(3R,7R,11R)-3,7,11,15-tetramethylhexadecyl]oxy}propyl phosphate <-> 8 H+ + 2,3-Bis-O-(geranylgeranyl)glycerol 1-phosphate + 8 NADH-P-OR-NOP  (cytosol)

superpathway of phospholipid biosynthesis I (bacteria)
1. Acyl-Coa:Sn-Glycerol-3-Phosphate 1-O-Acyltransferase, EC 2.3.1.15
   Glycerol-3-phosphate + strcoa <-> CoA + 1-octadecanoyl-sn-glycerol 3-phosphate  (cytosol)

poly(ribitol phosphate) wall teichoic acid biosynthesis I (B. subtilis)
1. Udp-N-Acetyl-D-Mannosamine:N-Acetyl-Beta-D-Glucosaminyldiphosphoundecaprenol Beta-1,4-N-Acetylmannosaminyltransferase, EC 2.4.1.187
   UDP-N-acetyl-D-mannosamine + Undecaprenyl diphospho N-acetyl-glucosamine <-> N-Acetyl-beta-D-mannosaminyl-1,4-N-acetyl-D- glucosaminyldiphosphoundecaprenol + UDP  (cytosol)

fructoselysine and psicoselysine degradation
1. rxn11510, EC 2.7.1.-, 2.7.1.218
   ATP + fructoselysine <-> Fructoselysine 6-phosphate + ADP + H+  (cytosol)

pyoverdine I biosynthesis
1. rxn42091_c
   L-2,4-Diaminobutyrate + 2 N5-formyl-N5-hydroxy-L-ornithine + 11 ATP + L-Glutamate + L-Lysine + L-Arginine + 2 L-Serine + L-Tyrosine + 2 L-Threonine <-> ferribactin + H2O + 11 PPi + 11 AMP + 22 H+  (cytosol)
2. RXN-11126
   2 N5-formyl-N5-hydroxy-L-ornithine + L-Glutamate + L-Lysine + L-Arginine + 2 L-Serine + L-Tyrosine + 2 L-Threonine + L-2,4-Diaminobutyrate <-> ferribactin + 12 H2O  (cytosol)

hypotaurine degradation
1. rxn42436_c, EC 2.6.1.77
   Pyruvate + Hypotaurine <-> 2-sulfinoacetaldehyde + L-Alanine  (cytosol)
2. rxn44232_c
   2-sulfinoacetaldehyde + H2O <-> Acetaldehyde + Sulfite  (cytosol)

assimilatory sulfate reduction II
1. SULFITE-REDUCTASE-FERREDOXIN-RXN, EC 1.8.7.1
   3 H2O + H2S + 6 Oxidized-ferredoxins <-> 6 H+ + Sulfite + 6 Reduced-ferredoxins  (cytosol)

superpathway of ergosterol biosynthesis I
1. squalene synthase, EC 2.5.1.21
   2 Farnesyldiphosphate + NADH-P-OR-NOP <-> 2 PPi + H+ + Supraene + NAD(P)+  (cytosol)

iron reduction and absorption
1. RXN-9458.ce
   2 Fe2+ [extracellular] <-> 2 Fe2+ [cytosol]

hydrogen production I
1. bifurcating [FeFe] hydrogenase, EC 1.12.1.4
   NAD + 2 H2 + 2 Oxidized-ferredoxins <-> NADH + 3 H+ + 2 Reduced-ferredoxins  (cytosol)